One subsystem of 1309.182 (emmamglass/ProbioticsAndWomensHealth), a genome-scale metabolic model of Streptococcus mutans: 8 reactions and 6 genes.
The model file names no subsystems; reactions are grouped by the subsystem or pathway that their identifiers have in BiGG, VMH, KEGG or MetaCyc, so a group may be only a fragment of its pathway.
The model names genes by KEGG entries, such as smj:SMULJ23_0056. These are probably homologs, not this organism's own genes.

reaction | equation | compartment | EC | gene rule | PMID
O-Phospho-4-hydroxy-L-threonine phospho-lyase (adding water) | 4-(Phosphonooxy)-threonine + H2O -> 4-Hydroxy-L-threonine + Phosphate | cytosol | 4.2.3.1 | smj:SMULJ23_0056 | -
PYRIDOXINE-4-DEHYDROGENASE-RXN | Pyridoxol + NADP <-> Pyridoxal + NADPH + H+ | cytosol | 1.1.1.65 | csn:Cyast_2551 | -
Rxnbwi-11.D | ATP + Pyridoxal <-> Pyridoxal phosphate + ADP + H+ | cytosol | 2.7.1.35 | smu:SMU_85 or smj:SMULJ23_1072 | -
NAD-dependent threonine 4-phosphate dehydrogenase | NAD + 4-(Phosphonooxy)-threonine <-> 2-Amino-3-oxo-4-phosphonooxybutyrate + NADH + H+ | cytosol | 1.1.1.262 | rhj:HZY79_12550 | -
rxn05116 | H+ + 2-Amino-3-oxo-4-phosphonooxybutyrate -> 3-Amino-2-oxopropyl phosphate + CO2 | cytosol | - | rhj:HZY79_12550 | -
2.7.1.35 (Plastidal) | ATP + Pyridoxol <-> Pyridoxine phosphate + ADP + H+ | cytosol | 2.7.1.-, 2.7.1.35 | smu:SMU_85 or smj:SMULJ23_1072 | -
2.7.1.35 (Plastidal) | PM + ATP <-> Pyridoxamine phosphate + ADP + H+ | cytosol | 2.7.1.35 | smu:SMU_85 or smj:SMULJ23_1072 | -
O-Phospho-4-hydroxy-L-threonine:2-oxoglutarate aminotransferase | 4-(Phosphonooxy)-threonine + 2-Oxoglutarate <-> 2-Oxo-3-hydroxy-4-phosphobutanoate + L-Glutamate | cytosol | 2.6.1.52 | smu:SMU_1656 | -

Subsystem: Vitamin B6 metabolism